Path2Models BMID000000142402: Methane metabolism
Organism: Pseudomonas putida (strain BIRD-1)
26 reactions and 46 genes.
The model assigns no subsystems; reactions are grouped by the KEGG pathway of their KEGG reaction, so a group may be only a fragment of its pathway. Arrows are two-way because the pipeline did not curate directions.

1. D-fructose-1,6-bisphosphate D-glyceraldehyde-3-phosphate-lyase (glycerone-phosphate-forming), EC 4.1.2.13
   D-fructofuranose 1,6-bisphosphate(4-) <=> D-glyceraldehyde 3-phosphate + glycerone phosphate  (intracellular)
   Genes: PPUBIRD1_4744

2. D-Fructose-1,6-bisphosphate 1-phosphohydrolase, EC 3.1.3.11
   H2O + D-fructofuranose 1,6-bisphosphate(4-) <=> beta-D-fructofuranose 6-phosphate(2-) + phosphate  (intracellular)
   Genes: PPUBIRD1_4829

3. ATP:D-fructose-6-phosphate 1-phosphotransferase, EC 2.7.1.11
   H(+) + D-fructofuranose 1,6-bisphosphate(4-) + ADP <=> ATP + beta-D-fructofuranose 6-phosphate(2-)  (intracellular)
   Genes: PPUBIRD1_4829

4. 3-Phosphoserine:2-oxoglutarate aminotransferase, EC 2.6.1.52
   2-oxoglutarate + O-phospho-L-serine <=> 3-phospho-hydroxypyruvate + L-glutamate  (intracellular)
   Genes: PPUBIRD1_3845

5. 3-Phospho-D-glycerate:NAD+ 2-oxidoreductase, EC 1.1.1.95
   H(+) + NADH(2-) + 3-phospho-hydroxypyruvate <=> 3-phospho-D-glycerate + NAD(+)  (intracellular)
   Genes: PPUBIRD1_3152 or PPUBIRD1_4946

6. 2-Phospho-D-glycerate 2,3-phosphomutase, EC 5.4.2.1, 5.4.2.4
   3-phospho-D-glycerate <=> 2-phospho-D-glycerate  (intracellular)
   Genes: PPUBIRD1_4844

7. 2-phospho-D-glycerate hydro-lyase (phosphoenolpyruvate-forming), EC 4.2.1.11
   H2O + phosphoenolpyruvate <=> 2-phospho-D-glycerate  (intracellular)
   Genes: PPUBIRD1_4003

8. (S)-malate:NAD+ oxidoreductase, EC 1.1.1.299, 1.1.1.37, 1.1.1.38
   H(+) + NADH(2-) + oxaloacetate <=> NAD(+) + (S)-malate  (intracellular)
   Genes: PPUBIRD1_0698

9. D-Glycerate:NAD+ 2-oxidoreductase, EC 1.1.1.26, 1.1.1.29, 1.1.1.79, 1.1.1.81
   H(+) + NADH(2-) + 3-hydroxypyruvate <=> D-glycerate + NAD(+)  (intracellular)
   Genes: PPUBIRD1_1556

10. Formaldehyde:NAD+ oxidoreductase, EC 1.2.1.22, 1.2.1.24, 1.2.1.3, 1.2.1.32, 1.2.1.46, 1.5.1.12
   H2O + formaldehyde + NAD(+) <=> 2 H(+) + NADH(2-) + formate  (intracellular)
   Genes: PPUBIRD1_0359

11. Formate:NAD+ oxidoreductase, EC 1.2.1.2
   formate + NAD(+) <=> NADH(2-) + CO(2)  (intracellular)
   Genes: PPUBIRD1_0527 or PPUBIRD1_0528 or PPUBIRD1_0529 or PPUBIRD1_0530 or PPUBIRD1_3465 or PPUBIRD1_3466 or PPUBIRD1_3467 or PPUBIRD1_3468

12. phosphate:oxaloacetate carboxy-lyase (adding phosphate;phosphoenolpyruvate-forming), EC 4.1.1.31
   H(+) + oxaloacetate + phosphate <=> CO(2) + H2O + phosphoenolpyruvate  (intracellular)
   Genes: PPUBIRD1_4054 or PPUBIRD1_0280

13. pyruvate:ferredoxin 2-oxidoreductase (CoA-acetylating), EC 1.2.7.-, 1.2.7.1
   H(+) + CO(2) + reduced ferredoxin + acetyl-CoA(4-) <=> CoA + oxidized ferredoxin + pyruvate  (intracellular)
   Genes: PPUBIRD1_0036 or PPUBIRD1_0371 or PPUBIRD1_0372 or PPUBIRD1_0603 or PPUBIRD1_0604 or PPUBIRD1_0605 or PPUBIRD1_1438 or PPUBIRD1_1665

14. ATP:pyruvate,water phosphotransferase, EC 2.7.9.2
   H2O + pyruvate + ATP <=> 2 H(+) + AMP + phosphoenolpyruvate + phosphate  (intracellular)
   Genes: PPUBIRD1_3571 or PPUBIRD1_1555 or PPUBIRD1_4200

15. formate:NADP+ oxidoreductase, EC 1.2.1.2, 1.2.1.43
   formate + NADP(+) <=> CO(2) + NADPH  (intracellular)
   Genes: PPUBIRD1_0527 or PPUBIRD1_0528 or PPUBIRD1_0529 or PPUBIRD1_0530 or PPUBIRD1_3465 or PPUBIRD1_3466 or PPUBIRD1_3467 or PPUBIRD1_3468

16. S-(hydroxymethyl)glutathione dehydrogenase, EC 1.-.-.-, 1.1.1.284
   H(+) + NADH(2-) + S-formylglutathionate(1-) <=> S-(hydroxymethyl)glutathione(1-) + NAD(+)  (intracellular)
   Genes: PPUBIRD1_3999

17. methanol:NAD+ oxidoreductase, EC 1.1.1.244
   H(+) + NADH(2-) + formaldehyde <=> methanol + NAD(+)  (intracellular)
   Genes: PPUBIRD1_0143 or PPUBIRD1_0518 or PPUBIRD1_2060 or PPUBIRD1_2848

18. Methanol:oxygen oxidereductase, EC 1.1.3.13
   hydrogen peroxide + formaldehyde <=> methanol + dioxygen  (intracellular)
   Genes: PPUBIRD1_0143 or PPUBIRD1_0518 or PPUBIRD1_2060 or PPUBIRD1_2848

19. methanol:ferricytochrome-c oxidoreductase, EC 1.1.2.7
   2 H(+) + 2 ferrocytochrome c + formaldehyde <=> methanol + 2 ferricytochrome c  (intracellular)
   Genes: PPUBIRD1_0143 or PPUBIRD1_0518 or PPUBIRD1_2060 or PPUBIRD1_2848

20. S-Formylglutathione hydrolase, EC 3.1.2.12
   H2O + S-formylglutathionate(1-) <=> H(+) + formate + glutathione  (intracellular)
   Genes: PPUBIRD1_3998

21. O-phospho-L-serine phosphohydrolase, EC 3.1.3.2, 3.1.3.26, 3.1.3.3, 3.1.3.8
   H2O + O-phospho-L-serine <=> L-serine + phosphate  (intracellular)
   Genes: PPUBIRD1_4696

22. 5,10-Methylenetetrahydrofolate:glycine hydroxymethyltransferase, EC 2.1.2.1
   (6R)-5,10-methylenetetrahydrofolate + H2O + glycine <=> L-serine + (6S)-5,6,7,8-tetrahydrofolate  (intracellular)
   Genes: PPUBIRD1_0353 or PPUBIRD1_0711 or PPUBIRD1_1036 or PPUBIRD1_4989

23. 5,10-methylenetetrahydromethanopterin:glycine hydroxymethyltransferase, EC 2.1.2.-, 2.1.2.1
   H2O + glycine + 5,10-methylenetetrahydromethanopterin(3-) <=> L-serine + 5,6,7,8-tetrahydromethanopterin(3-)  (intracellular)
   Genes: PPUBIRD1_0353 or PPUBIRD1_0711

24. L-Serine:glyoxylate aminotransferase, EC 2.6.1.45
   L-serine + glyoxylate <=> glycine + 3-hydroxypyruvate  (intracellular)
   Genes: PPUBIRD1_0353 or PPUBIRD1_0711

25. acetyl-CoA:phosphate acetyltransferase, EC 2.3.1.8
   CoA + acetyl phosphate(2-) <=> acetyl-CoA(4-) + phosphate  (intracellular)
   Genes: PPUBIRD1_0820

26. Acetate:CoA ligase (AMP-forming), EC 6.2.1.1
   diphosphate(3-) + AMP + acetyl-CoA(4-) <=> CoA + acetate + ATP  (intracellular)
   Genes: PPUBIRD1_1414 or PPUBIRD1_3438 or PPUBIRD1_4403